AGORA2 Streptococcus agalactiae FSL S3 277: Transport, extracellular (part 3 of 3)
Organism: Streptococcus agalactiae FSL S3 277
477 reactions and 133 genes.

310. beta-glucuronidase reaction product export Norverapamil
   Norverapamil [cytosol] → Norverapamil [extracellular space]

311. transport of D-Glucuronate N-Hydroxylated Phenacetin Glucuronide
   N-Hydroxylated Phenacetin Glucuronide [extracellular space] → N-Hydroxylated Phenacetin Glucuronide [cytosol]
   Genes: 1154781.3.1899_58.peg

312. beta-glucuronidase reaction product export N-Hydroxylated Phenacetin
   N-Hydroxylated Phenacetin [cytosol] → N-Hydroxylated Phenacetin [extracellular space]

313. O2 transport in via diffusion
   O2 [extracellular space] → O2 [cytosol]

314. transport of D-Glucuronate O-Desmethylepigalantamine Glucuronide
   O-Desmethylepigalantamine Glucuronide [extracellular space] → O-Desmethylepigalantamine Glucuronide [cytosol]
   Genes: 1154781.3.1899_58.peg

315. beta-glucuronidase reaction product export O-Desmethylepigalantamine
   O-Desmethylepigalantamine [cytosol] → O-Desmethylepigalantamine [extracellular space]

316. transport of D-Glucuronate O-Desmethylgalantamine Glucuronide
   O-Desmethylgalantamine Glucuronide [extracellular space] → O-Desmethylgalantamine Glucuronide [cytosol]
   Genes: 1154781.3.1899_58.peg

317. beta-glucuronidase reaction product export O-Desmethylgalantamine
   O-Desmethylgalantamine [cytosol] → O-Desmethylgalantamine [extracellular space]

318. transport of D-Glucuronate Etravarine Monohydroxylated Glucuronide (M7)
   Etravarine Monohydroxylated Glucuronide (M7) [extracellular space] → Etravarine Monohydroxylated Glucuronide (M7) [cytosol]
   Genes: 1154781.3.1899_58.peg

319. beta-glucuronidase reaction product export Etravarine Monohydroxylated (M1  M2  M3)
   Etravarine Monohydroxylated (M1, M2, M3) [cytosol] → Etravarine Monohydroxylated (M1, M2, M3) [extracellular space]

320. transport of D-Glucuronate Phenobarbital O-Glucuronide
   Phenobarbital O-Glucuronide [extracellular space] → Phenobarbital O-Glucuronide [cytosol]
   Genes: 1154781.3.1899_58.peg

321. beta-glucuronidase reaction product export P-Hydroxyphenobarbital
   P-Hydroxyphenobarbital [cytosol] → P-Hydroxyphenobarbital [extracellular space]

322. L-phenylalanine reversible transport via proton symport
   H+ [extracellular space] + L-phenylalanine [extracellular space] ⇌ H+ [cytosol] + L-phenylalanine [cytosol]
   MetaNetX MNXR29122

323. transport of D-Glucuronate 3-(3-hydroxyphenyl)propionate glucuronide
   3-(3-Hydroxyphenyl)Propionate Glucuronide [extracellular space] → 3-(3-Hydroxyphenyl)Propionate Glucuronide [cytosol]
   Genes: 1154781.3.1899_58.peg

324. beta-glucuronidase reaction product export 3-(3-hydroxyphenyl)propionate
   p-hydroxyphenylpropionic acid [cytosol] → p-hydroxyphenylpropionic acid [extracellular space]

325. transport of D-Glucuronate Phenacetin Glucuronide
   Phenacetin Glucuronide [extracellular space] → Phenacetin Glucuronide [cytosol]
   Genes: 1154781.3.1899_58.peg

326. phosphate transport via ABC system, EC 3.6.3.27
   ATP [cytosol] + H2O [cytosol] + phosphate [extracellular space] → ADP [cytosol] + H+ [cytosol] + 2 phosphate [cytosol]
   Genes: (SAG0021_RS117060 or SAG0021_RS116830) and (SAG0021_RS116835 or SAG0021_RS117055) and (SAG0021_RS117040 or SAG0021_RS116845 or SAG0021_RS117045) and (SAG0021_RS116840 or SAG0021_RS117050)
   MetaNetX MNXR4293

327. Pantothenate transport via ECF transporter
   ATP [cytosol] + H2O [cytosol] + (R)-Pantothenate [extracellular space] → ADP [cytosol] + H+ [cytosol] + phosphate [cytosol] + (R)-Pantothenate [cytosol]

328. transport of D-Glucuronate Probenecid Acyl Beta-D-Glucuronide
   Probenecid Acyl Beta-D-Glucuronide [extracellular space] → Probenecid Acyl Beta-D-Glucuronide [cytosol]
   Genes: 1154781.3.1899_58.peg

329. beta-glucuronidase reaction product export Probenecid
   Probenecid [cytosol] → Probenecid [extracellular space]

330. transport of D-Glucuronate Prontosil Glucuronide
   Prontosil Glucuronide [extracellular space] → Prontosil Glucuronide [cytosol]
   Genes: 1154781.3.1899_58.peg

331. beta-glucuronidase reaction product export Prontosil
   Prontosil [cytosol] → Prontosil [extracellular space]

332. transport of D-Glucuronate Propranolol Glucuronide
   Propranolol Glucuronide [extracellular space] → Propranolol Glucuronide [cytosol]
   Genes: 1154781.3.1899_58.peg

333. beta-glucuronidase reaction product export Propranolol
   Propranolol [cytosol] → Propranolol [extracellular space]

334. L-proline transport via ABC system
   ATP [cytosol] + H2O [cytosol] + L-proline [extracellular space] → ADP [cytosol] + H+ [cytosol] + phosphate [cytosol] + L-proline [cytosol]
   Genes: SAG0021_RS117895 or SAG0021_RS0112180
   MetaNetX MNXR4453

335. transport of D-Glucuronate Paroxetine Mii Glucuronide
   Paroxetine Mii Glucuronide [extracellular space] → Paroxetine Mii Glucuronide [cytosol]
   Genes: 1154781.3.1899_58.peg

336. beta-glucuronidase reaction product export Paroxetine Mii
   Paroxetine Mii [cytosol] → Paroxetine Mii [extracellular space]

337. transport of D-Glucuronate Paroxetine Mi Glucuronide
   Paroxetine Mi Glucuronide [extracellular space] → Paroxetine Mi Glucuronide [cytosol]
   Genes: 1154781.3.1899_58.peg

338. beta-glucuronidase reaction product export Paroxetine Mi
   Paroxetine Mi [cytosol] → Paroxetine Mi [extracellular space]

339. Putrescine-ABC transport, EC 3.6.3.31
   ATP [cytosol] + H2O [cytosol] + Putrescine [extracellular space] → ADP [cytosol] + H+ [cytosol] + phosphate [cytosol] + Putrescine [cytosol]
   Genes: SAG0021_RS114830 and SAG0021_RS114840 and unknown genes and SAG0021_RS114845 and SAG0021_RS114835 and unknown gene
   MetaNetX MNXR29076

340. transport of D-Glucuronate pitavastatin-glucuronide
   pitavastatin-glucuronide [extracellular space] → pitavastatin-glucuronide [cytosol]
   Genes: 1154781.3.1899_58.peg

341. beta-glucuronidase reaction product export pitavastatin
   pitavastatin [cytosol] → pitavastatin [extracellular space]

342. transport of D-Glucuronate pravastatin glucuronide
   pravastatin glucuronide [extracellular space] → pravastatin glucuronide [cytosol]
   Genes: 1154781.3.1899_58.peg

343. beta-glucuronidase reaction product export pravastatin
   pravastatin [cytosol] → pravastatin [extracellular space]

344. Ubiquinone-8 uptake via ABC transporter
   ATP [cytosol] + H2O [cytosol] + Ubiquinone-8 [extracellular space] → ADP [cytosol] + H+ [cytosol] + phosphate [cytosol] + Ubiquinone-8 [cytosol]

345. transport of D-Glucuronate Lactam N-Glucuronide Of R406
   Lactam N-Glucuronide Of R406 [extracellular space] → Lactam N-Glucuronide Of R406 [cytosol]
   Genes: 1154781.3.1899_58.peg

346. beta-glucuronidase reaction product export R406
   R406 [cytosol] → R406 [extracellular space]

347. transport of D-Glucuronate Glucuronide R529
   Glucuronide R529 [extracellular space] → Glucuronide R529 [cytosol]
   Genes: 1154781.3.1899_58.peg

348. beta-glucuronidase reaction product export R529
   R529 [cytosol] → R529 [extracellular space]

349. Transport of regorafenib-glucuronide
   regorafenib-N-ß-glucuronide [extracellular space] → regorafenib-N-ß-glucuronide [cytosol]
   Genes: 1154781.3.1899_58.peg

350. beta-glucuronidase reaction product export regorafenib
   Regorafenib [cytosol] → Regorafenib [extracellular space]

351. transport of D-Glucuronate Repaglinide Acyl-Beta-D-Glucuronide
   Repaglinide Acyl-Beta-D-Glucuronide [extracellular space] → Repaglinide Acyl-Beta-D-Glucuronide [cytosol]
   Genes: 1154781.3.1899_58.peg

352. beta-glucuronidase reaction product export Repaglinide
   Repaglinide [cytosol] → Repaglinide [extracellular space]

353. riboflavin transport in via proton symport reversible
   H+ [extracellular space] + Riboflavin [extracellular space] ⇌ H+ [cytosol] + Riboflavin [cytosol]
   Genes: SAG0021_RS112810
   MetaNetX MNXR4624

354. Riboflavin Transport (ATP Dependent)
   ATP [cytosol] + H2O [cytosol] + Riboflavin [extracellular space] → ADP [cytosol] + H+ [cytosol] + phosphate [cytosol] + Riboflavin [cytosol]
   Genes: 1154781.3.2242.peg
   MetaNetX MNXR104031

355. transport of D-Glucuronate SKF 104557 Carbamyl Glucuronide
   SKF 104557 Carbamyl Glucuronide [extracellular space] → SKF 104557 Carbamyl Glucuronide [cytosol]
   Genes: 1154781.3.1899_58.peg

356. beta-glucuronidase reaction product export SKF 104557  (N-Despropyl Ropinirole)
   SKF 104557 (N-Despropyl Ropinirole) [cytosol] → SKF 104557 (N-Despropyl Ropinirole) [extracellular space]

357. transport of D-Glucuronate SKF 96990 Glucuronide
   SKF 96990 Glucuronide [extracellular space] → SKF 96990 Glucuronide [cytosol]
   Genes: 1154781.3.1899_58.peg

358. beta-glucuronidase reaction product export SKF 96990
   SKF 96990 [cytosol] → SKF 96990 [extracellular space]

359. transport of D-Glucuronate SKF 89124 Glucuronide
   SKF 89124 Glucuronide [extracellular space] → SKF 89124 Glucuronide [cytosol]
   Genes: 1154781.3.1899_58.peg

360. beta-glucuronidase reaction product export Hydroxy Ropinirole
   Hydroxy Ropinirole [cytosol] → Hydroxy Ropinirole [extracellular space]

361. transport of D-Glucuronate rosuvastatin-glucuronide
   rosuvastatin-glucuronide [extracellular space] → rosuvastatin-glucuronide [cytosol]
   Genes: 1154781.3.1899_58.peg

362. beta-glucuronidase reaction product export rosuvastatin
   rosuvastatin [cytosol] → rosuvastatin [extracellular space]

363. transport of D-Glucuronate R-6-Hydroxywarfarin Glucuronate
   R-6-Hydroxywarfarin Glucuronate [extracellular space] → R-6-Hydroxywarfarin Glucuronate [cytosol]
   Genes: 1154781.3.1899_58.peg

364. beta-glucuronidase reaction product export R-6-Hydroxywarfarin
   R-6-Hydroxywarfarin [cytosol] → R-6-Hydroxywarfarin [extracellular space]

365. transport of D-Glucuronate R-7-Hydroxy Warfarin Glucuronate
   R-7-Hydroxy Warfarin Glucuronate [extracellular space] → R-7-Hydroxy Warfarin Glucuronate [cytosol]
   Genes: 1154781.3.1899_58.peg

366. beta-glucuronidase reaction product export R-7-Hydroxywarfarin
   R-7-Hydroxywarfarin [cytosol] → R-7-Hydroxywarfarin [extracellular space]

367. transport of D-Glucuronate R-8-Hydroxywarfarin Glucuronate
   R-8-Hydroxywarfarin Glucuronate [extracellular space] → R-8-Hydroxywarfarin Glucuronate [cytosol]
   Genes: 1154781.3.1899_58.peg

368. beta-glucuronidase reaction product export R-8-Hydroxywarfarin
   R-8-Hydroxywarfarin [cytosol] → R-8-Hydroxywarfarin [extracellular space]

369. salicin transport via PEP:Pyr PTS
   Phosphoenolpyruvate [cytosol] + Salicin [extracellular space] → Pyruvate [cytosol] + Salicin 6-phosphate [cytosol]
   Genes: SAG0021_RS120080 and (SAG0021_RS119005 or SAG0021_RS114130) and (SAG0021_RS119005 or SAG0021_RS114130) and unknown gene and (SAG0021_RS119005 or SAG0021_RS114130)
   MetaNetX MNXR55898

370. D sorbitol transport via PEPPyr PTS
   Phosphoenolpyruvate [cytosol] + D-glucitol [extracellular space] → Pyruvate [cytosol] + D-Sorbitol 6-phosphate [cytosol]
   Genes: SAG0021_RS120080 and unknown genes
   MetaNetX MNXR4785

371. beta-glucuronidase reaction product export Sb-611855 (Intermediate Of M3)
   Sb-611855 (Intermediate Of M3) [cytosol] → Sb-611855 (Intermediate Of M3) [extracellular space]

372. beta-glucuronidase reaction product export Sb_Y (Intermediate Of M4)
   Sb_Y (Intermediate Of M4) [cytosol] → Sb_Y (Intermediate Of M4) [extracellular space]

373. transport of D-Glucuronate SCH 488128
   SCH 488128 [extracellular space] → SCH 488128 [cytosol]
   Genes: 1154781.3.1899_58.peg

374. transport of D-Glucuronate SCH 57871 Glucuronide
   SCH 57871 Glucuronide [extracellular space] → SCH 57871 Glucuronide [cytosol]
   Genes: 1154781.3.1899_58.peg

375. beta-glucuronidase reaction product export SCH 57871
   SCH 57871 [cytosol] → SCH 57871 [extracellular space]

376. L-serine reversible transport via proton symport
   H+ [extracellular space] + L-serine [extracellular space] ⇌ H+ [cytosol] + L-serine [cytosol]
   MetaNetX MNXR104352

377. transport of D-Glucuronate Nw 1689 Acyl Glucuronide
   Nw 1689 Acyl Glucuronide [extracellular space] → Nw 1689 Acyl Glucuronide [cytosol]
   Genes: 1154781.3.1899_58.peg

378. beta-glucuronidase reaction product export Nw 1689 (N-Dealkylated Safinamide)
   Nw 1689 (N-Dealkylated Safinamide) [cytosol] → Nw 1689 (N-Dealkylated Safinamide) [extracellular space]

379. transport of D-Glucuronate Sulfathiazole Glucuronide
   Sulfathiazole Glucuronide [extracellular space] → Sulfathiazole Glucuronide [cytosol]
   Genes: 1154781.3.1899_58.peg

380. beta-glucuronidase reaction product export Sulfathiazole
   Sulfathiazole [cytosol] → Sulfathiazole [extracellular space]

381. Siroheme transport via ABC system
   ATP [cytosol] + H2O [cytosol] + Siroheme [extracellular space] → ADP [cytosol] + H+ [cytosol] + phosphate [cytosol] + Siroheme [cytosol]

382. transport of D-Glucuronate simvastatin-acyl-glucuronide
   simvastatin-acyl-glucuronide [extracellular space] → simvastatin-acyl-glucuronide [cytosol]
   Genes: 1154781.3.1899_58.peg

383. transport of D-Glucuronate 2-Sulfamoylacetylphenol Glucuronide
   2-Sulfamoylacetylphenol Glucuronide [extracellular space] → 2-Sulfamoylacetylphenol Glucuronide [cytosol]
   Genes: 1154781.3.1899_58.peg

384. beta-glucuronidase reaction product export 2-Sulfamoylacetylphenol
   2-Sulfamoylacetylphenol [cytosol] → 2-Sulfamoylacetylphenol [extracellular space]

385. beta-glucuronidase reaction product export simvastatin dihydroxy acid form
   simvastatin dihydroxy acid form [cytosol] → simvastatin dihydroxy acid form [extracellular space]

386. transport of D-Glucuronate SN38 glucuronide
   SN38 glucuronide [extracellular space] → SN38 glucuronide [cytosol]
   Genes: 1154781.3.1899_58.peg

387. beta-glucuronidase reaction product export SN-38 (active metabolite of irinotecan)
   SN-38 [cytosol] → SN-38 [extracellular space]

388. sulfate transport in via proton symport
   H+ [extracellular space] + sulfate [extracellular space] ⇌ H+ [cytosol] + sulfate [cytosol]
   MetaNetX MNXR4870

389. spermidine transport via ABC system, EC 3.6.3.31
   ATP [cytosol] + H2O [cytosol] + Spermidine [extracellular space] → ADP [cytosol] + H+ [cytosol] + phosphate [cytosol] + Spermidine [cytosol]
   Genes: unknown gene and SAG0021_RS114845 and unknown genes and SAG0021_RS114835 and SAG0021_RS114830 and SAG0021_RS114840
   MetaNetX MNXR29075

390. transport of D-Glucuronate Sulfinpyrazone Glucuronide
   Sulfinpyrazone Glucuronide [extracellular space] → Sulfinpyrazone Glucuronide [cytosol]
   Genes: 1154781.3.1899_58.peg

391. transport of D-Glucuronate Sulfinpyrazone Sulfone Glucuronide
   Sulfinpyrazone Sulfone Glucuronide [extracellular space] → Sulfinpyrazone Sulfone Glucuronide [cytosol]
   Genes: 1154781.3.1899_58.peg

392. beta-glucuronidase reaction product export Sulfinpyrazone Sulfone
   Sulfinpyrazone Sulfone [cytosol] → Sulfinpyrazone Sulfone [extracellular space]

393. beta-glucuronidase reaction product export Sulfinpyrazone
   Sulfinpyrazone [cytosol] → Sulfinpyrazone [extracellular space]

394. transport of D-Glucuronate Sitagliptin M3 (Ether Glucuronide Conjugate Of A Hydroxylated Derivative)
   Sitagliptin M3 (Ether Glucuronide Conjugate Of A Hydroxylated Derivative) [extracellular space] → Sitagliptin M3 (Ether Glucuronide Conjugate Of A Hydroxylated Derivative) [cytosol]
   Genes: 1154781.3.1899_58.peg

395. transport of D-Glucuronate Sitagliptin M4 (N-Carbomyl Glucuronide Conjugate)
   Sitagliptin M4 (N-Carbomyl Glucuronide Conjugate) [extracellular space] → Sitagliptin M4 (N-Carbomyl Glucuronide Conjugate) [cytosol]
   Genes: 1154781.3.1899_58.peg

396. beta-glucuronidase reaction product export Sitagliptin
   Sitagliptin [cytosol] → Sitagliptin [extracellular space]

397. Succinate transport via diffusion
   Succinate [cytosol] ⇌ Succinate [extracellular space]

398. sucrose transport via PEP:Pyr PTS, EC 2.7.1.69
   Phosphoenolpyruvate [cytosol] + Sucrose [extracellular space] → Pyruvate [cytosol] + Sucrose 6-phosphate [cytosol]
   Genes: unknown genes and SAG0021_RS120080
   MetaNetX MNXR4963

399. transport of D-Glucuronate S-4-Hydroxywarfarin Glucuronate
   S-4-Hydroxywarfarin Glucuronate [extracellular space] → S-4-Hydroxywarfarin Glucuronate [cytosol]
   Genes: 1154781.3.1899_58.peg

400. beta-glucuronidase reaction product export S-4-Hydroxywarfarin
   S-4-Hydroxywarfarin [cytosol] → S-4-Hydroxywarfarin [extracellular space]

401. transport of D-Glucuronate S-6-Hydroxywarfarin Glucuronate
   S-6-Hydroxywarfarin Glucuronate [extracellular space] → S-6-Hydroxywarfarin Glucuronate [cytosol]
   Genes: 1154781.3.1899_58.peg

402. beta-glucuronidase reaction product export S-6-Hydroxywarfarin
   S-6-Hydroxywarfarin [cytosol] → S-6-Hydroxywarfarin [extracellular space]

403. transport of D-Glucuronate N-(2-Methyl-3-Chlorophenyl)-Anthranilic Acid
   N-(2-Methyl-3-Chlorophenyl)-Anthranilic Acid [extracellular space] → N-(2-Methyl-3-Chlorophenyl)-Anthranilic Acid [cytosol]
   Genes: 1154781.3.1899_58.peg

404. transport of D-Glucuronate Troglitazone Glucuronide
   Troglitazone Glucuronide [extracellular space] → Troglitazone Glucuronide [cytosol]
   Genes: 1154781.3.1899_58.peg

405. beta-glucuronidase reaction product export Troglitazone
   Troglitazone [cytosol] → Troglitazone [extracellular space]

406. thiamine transport via ABC system
   ATP [cytosol] + H2O [cytosol] + Thiamin [extracellular space] → ADP [cytosol] + H+ [cytosol] + phosphate [cytosol] + Thiamin [cytosol]
   Genes: 1154781.3.702.peg
   MetaNetX MNXR5051

407. L-threonine reversible transport via proton symport
   H+ [extracellular space] + L-threonine [extracellular space] ⇌ H+ [cytosol] + L-threonine [cytosol]
   MetaNetX MNXR5067

408. beta-glucuronidase reaction product export thiomethyl-sulphoxide-conjugate-acetaminophen
   thiomethyl-sulphoxide-conjugate-acetaminophen [cytosol] → thiomethyl-sulphoxide-conjugate-acetaminophen [extracellular space]

409. beta-glucuronidase reaction product export Tolfenamic Acid 1A
   Tolfenamic Acid 1A [cytosol] → Tolfenamic Acid 1A [extracellular space]

410. beta-glucuronidase reaction product export Tolfenamic Acid 1B
   Tolfenamic Acid 1B [cytosol] → Tolfenamic Acid 1B [extracellular space]

411. beta-glucuronidase reaction product export Tolfenamic Acid 1X
   Tolfenamic Acid 1X [cytosol] → Tolfenamic Acid 1X [extracellular space]

412. beta-glucuronidase reaction product export Tolfenamic Acid 2A
   Tolfenamic Acid 2A [cytosol] → Tolfenamic Acid 2A [extracellular space]

413. beta-glucuronidase reaction product export Tolfenamic Acid 2
   Tolfenamic Acid 2 [cytosol] → Tolfenamic Acid 2 [extracellular space]

414. beta-glucuronidase reaction product export Tolfenamic Acid 3
   Tolfenamic Acid 3 [cytosol] → Tolfenamic Acid 3 [extracellular space]

415. beta-glucuronidase reaction product export Tolfenamic Acid 4
   Tolfenamic Acid 4 [cytosol] → Tolfenamic Acid 4 [extracellular space]

416. transport of D-Glucuronate N-(2-Hydroxymethyl-3-Chlorophenyl)-Anthranilic Acid
   N-(2-Hydroxymethyl-3-Chlorophenyl)-Anthranilic Acid [extracellular space] → N-(2-Hydroxymethyl-3-Chlorophenyl)-Anthranilic Acid [cytosol]
   Genes: 1154781.3.1899_58.peg

417. transport of D-Glucuronate N-(2-Hydroxymethyl-3-Chloro-4-Hydroxyphenyl)-Anthranilic Acid
   N-(2-Hydroxymethyl-3-Chloro-4-Hydroxyphenyl)-Anthranilic Acid [extracellular space] → N-(2-Hydroxymethyl-3-Chloro-4-Hydroxyphenyl)-Anthranilic Acid [cytosol]
   Genes: 1154781.3.1899_58.peg

418. transport of D-Glucuronate N-(2-Formyl-3-Chlorophenyl) Anthranilic Acid
   N-(2-Formyl-3-Chlorophenyl) Anthranilic Acid [extracellular space] → N-(2-Formyl-3-Chlorophenyl) Anthranilic Acid [cytosol]
   Genes: 1154781.3.1899_58.peg

419. transport of D-Glucuronate Tolfenamic Acid M4A
   Tolfenamic Acid M4A [extracellular space] → Tolfenamic Acid M4A [cytosol]
   Genes: 1154781.3.1899_58.peg

420. transport of D-Glucuronate N-(2-Methyl-3- Chloro-4-Hydroxyphenyl)-Anthranilic Acid
   N-(2-Methyl-3- Chloro-4-Hydroxyphenyl)-Anthranilic Acid [extracellular space] → N-(2-Methyl-3- Chloro-4-Hydroxyphenyl)-Anthranilic Acid [cytosol]
   Genes: 1154781.3.1899_58.peg

421. transport of D-Glucuronate Tolfenamic Acid M5A
   Tolfenamic Acid M5A [extracellular space] → Tolfenamic Acid M5A [cytosol]
   Genes: 1154781.3.1899_58.peg

422. transport of D-Glucuronate Tolfenamic Acid M5B
   Tolfenamic Acid M5B [extracellular space] → Tolfenamic Acid M5B [cytosol]
   Genes: 1154781.3.1899_58.peg

423. transport of D-Glucuronate N-(2-Carboxy-3-Chlorophenyl)-Anthranilic Acid
   N-(2-Carboxy-3-Chlorophenyl)-Anthranilic Acid [extracellular space] → N-(2-Carboxy-3-Chlorophenyl)-Anthranilic Acid [cytosol]
   Genes: 1154781.3.1899_58.peg

424. transport of D-Glucuronate N-(2-Methyl-3-Chloro-4-Metoxyphenyl)-Anthranilic Acid
   N-(2-Methyl-3-Chloro-4-Metoxyphenyl)-Anthranilic Acid [extracellular space] → N-(2-Methyl-3-Chloro-4-Metoxyphenyl)-Anthranilic Acid [cytosol]
   Genes: 1154781.3.1899_58.peg

425. beta-glucuronidase reaction product export Tolfenamic Acid
   Tolfenamic Acid [cytosol] → Tolfenamic Acid [extracellular space]

426. transport of D-Glucuronate Telmisartan Glucuronide
   Telmisartan Glucuronide [extracellular space] → Telmisartan Glucuronide [cytosol]
   Genes: 1154781.3.1899_58.peg

427. beta-glucuronidase reaction product export Telmisartan
   Telmisartan [cytosol] → Telmisartan [extracellular space]

428. beta-glucuronidase reaction product export thiomethyl-conjugate-acetaminophen
   thiomethyl-conjugate-acetaminophen [cytosol] → thiomethyl-conjugate-acetaminophen [extracellular space]

429. transport of D-Glucuronate Tolcapone N-Acetyl Amino Glucuronide
   Tolcapone N-Acetyl Amino Glucuronide [extracellular space] → Tolcapone N-Acetyl Amino Glucuronide [cytosol]
   Genes: 1154781.3.1899_58.peg

430. beta-glucuronidase reaction product export Tolcapone N-Acetyl Amino Metabolite
   Tolcapone N-Acetyl Amino Metabolite [cytosol] → Tolcapone N-Acetyl Amino Metabolite [extracellular space]

431. transport of D-Glucuronate Tolcapone Amine Glucuronide
   Tolcapone Amine Glucuronide [extracellular space] → Tolcapone Amine Glucuronide [cytosol]
   Genes: 1154781.3.1899_58.peg

432. beta-glucuronidase reaction product export Tolcapone Amine Derivative
   Tolcapone Amine Derivative [cytosol] → Tolcapone Amine Derivative [extracellular space]

433. transport of D-Glucuronate Tolcapone 3-Beta-D-Glucuronide
   Tolcapone 3-Beta-D-Glucuronide [extracellular space] → Tolcapone 3-Beta-D-Glucuronide [cytosol]
   Genes: 1154781.3.1899_58.peg

434. beta-glucuronidase reaction product export Tolcapone?è
   Tolcapone [cytosol] → Tolcapone [extracellular space]

435. beta-glucuronidase reaction product export Tempol Hydroxylamine
   Tempol Hydroxylamine [cytosol] → Tempol Hydroxylamine [extracellular space]

436. transport of D-Glucuronate Tempol 1-O-Glucuronide And 4-O-Glucoside
   Tempol 1-O-Glucuronide And 4-O-Glucoside [extracellular space] → Tempol 1-O-Glucuronide And 4-O-Glucoside [cytosol]
   Genes: 1154781.3.1899_58.peg

437. transport of D-Glucuronate Tempol 4-O-Glucuronide
   Tempol 4-O-Glucuronide [extracellular space] → Tempol 4-O-Glucuronide [cytosol]
   Genes: 1154781.3.1899_58.peg

438. beta-glucuronidase reaction product export Tempol 4-O-Glucoside
   Tempol 4-O-Glucoside [cytosol] → Tempol 4-O-Glucoside [extracellular space]

439. trehalose transport via PEP:Pyr PTS, EC 2.7.1.69
   Phosphoenolpyruvate [cytosol] + Trehalose [extracellular space] → Pyruvate [cytosol] + alpha,alpha-Trehalose 6-phosphate [cytosol]
   Genes: unknown gene and SAG0021_RS116000 and SAG0021_RS120080 and SAG0021_RS116000
   MetaNetX MNXR5126

440. L-tryptophan reversible transport via proton symport
   H+ [extracellular space] + L-tryptophan [extracellular space] ⇌ H+ [cytosol] + L-tryptophan [cytosol]
   MetaNetX MNXR5145

441. transport of D-Glucuronate thiomethyl-sulphoxide-acetaminophen-glucuronide
   thiomethyl-sulphoxide-acetaminophen-glucuronide [extracellular space] → thiomethyl-sulphoxide-acetaminophen-glucuronide [cytosol]
   Genes: 1154781.3.1899_58.peg

442. L-tyrosine reversible transport via proton symport
   H+ [extracellular space] + L-tyrosine [extracellular space] ⇌ H+ [cytosol] + L-tyrosine [cytosol]
   MetaNetX MNXR5180

443. uracil transport in via proton symport
   H+ [extracellular space] + uracil [extracellular space] → H+ [cytosol] + uracil [cytosol]
   Genes: SAG0021_RS119440

444. L-valine transport via ABC system
   ATP [cytosol] + H2O [cytosol] + L-valine [extracellular space] → ADP [cytosol] + H+ [cytosol] + phosphate [cytosol] + L-valine [cytosol]
   Genes: 1154781.3.1677_22.peg or 1154781.3.1678_23.peg or 1154781.3.1679_26.peg or 1154781.3.1680_25.peg or 1154781.3.1681_24.peg
   MetaNetX MNXR5322

445. L-Valine Transport via Diffusion (Extracellular to Cytosol)
   L-valine [extracellular space] ⇌ L-valine [cytosol]
   Genes: 1154781.3.9_29.peg
   MetaNetX MNXR105190

446. L valine transport in via proton symport
   H+ [extracellular space] + L-valine [extracellular space] → H+ [cytosol] + L-valine [cytosol]
   Genes: SAG0021_RS113075 or SAG0021_RS122485

447. L-Valine Transport in via Sodium Symport
   Sodium [extracellular space] + L-valine [extracellular space] → Sodium [cytosol] + L-valine [cytosol]
   Genes: 1154781.3.181_27.peg or 1154781.3.2194_27.peg
   MetaNetX MNXR105189

448. xanthine transport in via proton symport
   H+ [extracellular space] + Xanthine [extracellular space] → H+ [cytosol] + Xanthine [cytosol]
   Genes: 1154781.3.793.peg

449. Transport of estriol-16-glucuronide
   16-Glucuronide-estriol [extracellular space] → 16-Glucuronide-estriol [cytosol]
   Genes: 1154781.3.1899_58.peg

450. Major Facilitator(MFS) TCDB:2.A.1.14.6
   Chloride [extracellular space] ⇌ Chloride [cytosol]
   Genes: SAG0021_RS119345
   MetaNetX MNXR1218

451. 7-Aminoclonazepam transport, reversible, hypothetical reaction
   7-Aminoclonazepam [extracellular space] ⇌ 7-Aminoclonazepam [cytosol]

452. 7-Amino Nitrozepam transport, reversible, hypothetical reaction
   7-Amino Nitrozepam [extracellular space] ⇌ 7-Amino Nitrozepam [cytosol]

453. Clonazepam transport, reversible, hypothetical reaction
   Clonazepam [extracellular space] ⇌ Clonazepam [cytosol]

454. Transport of 1,4-Dihydroxy-2-naphthoate, hypothetical reaction
   1,4-Dihydroxy-2-naphthoate [extracellular space] ⇌ 1,4-Dihydroxy-2-naphthoate [cytosol]

455. Nitrosochloramphenicol transport, reversible, hypothetical reaction
   Nitrosochloramphenicol [extracellular space] ⇌ Nitrosochloramphenicol [cytosol]

456. Nitrazepam transport, reversible, hypothetical reaction
   Nitrazepam, Benzalin, Neozepam [extracellular space] ⇌ Nitrazepam, Benzalin, Neozepam [cytosol]

457. cadmium transport out via antiport, reversible
   Cadmium [cytosol] + H+ [extracellular space] + potassium [extracellular space] ⇌ Cadmium [extracellular space] + H+ [cytosol] + potassium [cytosol]
   Genes: SAG0021_RS120720
   MetaNetX MNXR79902

458. potassium transport via uniport reversible (facilitated diffusion)
   potassium [extracellular space] ⇌ potassium [cytosol]
   MetaNetX MNXR3189

459. potassium proton antiporter irreversible
   H+ [extracellular space] + potassium [cytosol] → H+ [cytosol] + potassium [extracellular space]
   Genes: (SAG0021_RS115410 or SAG0021_RS113045) or (SAG0021_RS115405 or SAG0021_RS113050)

460. Zinc transport out via antiport
   H+ [extracellular space] + potassium [extracellular space] + Zinc [cytosol] ⇌ H+ [cytosol] + potassium [cytosol] + Zinc [extracellular space]
   Genes: SAG0021_RS120720
   MetaNetX MNXR27629

461. zinc transport via ABC system, EC 3.6.3.5
   ATP [cytosol] + H2O [cytosol] + Zinc [extracellular space] → ADP [cytosol] + H+ [cytosol] + phosphate [cytosol] + Zinc [cytosol]
   Genes: SAG0021_RS114195 and SAG0021_RS114200 and unknown gene
   MetaNetX MNXR5385

462. beta-glucuronidase reaction product export Chloramphenicol
   Chloramphenicol [cytosol] → Chloramphenicol [extracellular space]

463. Chloramphenicol transport, reversible, hypothetical reaction
   Chloramphenicol [extracellular space] ⇌ Chloramphenicol [cytosol]

464. Copper transport via ABC system, EC 3.6.3.4
   ATP [cytosol] + Cu2+ [extracellular space] + H2O [cytosol] → ADP [cytosol] + Cu2+ [cytosol] + H+ [cytosol] + phosphate [cytosol]
   Genes: SAG0021_RS121595
   MetaNetX MNXR19990

465. Copper export via ATPase, EC 3.6.3, 3.6.3.4
   ATP [cytosol] + Cu2+ [cytosol] + H2O [cytosol] → ADP [cytosol] + Cu2+ [extracellular space] + H+ [cytosol] + phosphate [cytosol]
   Genes: SAG0021_RS121595
   MetaNetX MNXR19990

466. Transport of L-Histidine by Y+ Transporter
   L-histidine [cytosol] ⇌ L-histidine [extracellular space]
   Genes: 1154781.3.103_16.peg

467. L histidine transport in via proton symport
   H+ [extracellular space] + L-histidine [extracellular space] → H+ [cytosol] + L-histidine [cytosol]

468. transport of D-Glucuronate Hesperetin 3-O-Glucuronide (Aglycone Of Hesperidin)
   Hesperetin 3-O-Glucuronide (Aglycone Of Hesperidin) [extracellular space] → Hesperetin 3-O-Glucuronide (Aglycone Of Hesperidin) [cytosol]
   Genes: 1154781.3.1899_58.peg

469. beta-glucuronidase reaction product export Hesperetin 3-O-Glucuronide (Aglycone Of Hesperidin)
   Hesperetin 3-O-Glucuronide (Aglycone Of Hesperidin) [cytosol] → Hesperetin 3-O-Glucuronide (Aglycone Of Hesperidin) [extracellular space]

470. transport of D-Glucuronate Hesperetin 7-O-Glucuronide (Aglycone Of Hesperidin)
   Hesperetin 7-O-Glucuronide (Aglycone Of Hesperidin) [extracellular space] → Hesperetin 7-O-Glucuronide (Aglycone Of Hesperidin) [cytosol]
   Genes: 1154781.3.1899_58.peg

471. beta-glucuronidase reaction product export Hesperetin 7-O-Glucuronide (Aglycone Of Hesperidin)
   Hesperetin 7-O-Glucuronide (Aglycone Of Hesperidin) [cytosol] → Hesperetin 7-O-Glucuronide (Aglycone Of Hesperidin) [extracellular space]

472. magnesium transport via ABC system, EC 3.6.3.2
   ATP [cytosol] + H2O [cytosol] + magnesium [extracellular space] → ADP [cytosol] + H+ [cytosol] + magnesium [cytosol] + phosphate [cytosol]
   MetaNetX MNXR3513

473. magnesium transport in/out via permease (no H+)
   magnesium [cytosol] ⇌ magnesium [extracellular space]
   Genes: (WP_000634642.1 or WP_000812121.1) or (SAG0021_RS113435 or SAG0021_RS122505 or SAG0021_RS117630)
   MetaNetX MNXR3516

474. D-ribose transport out via ABC system
   ATP [cytosol] + H2O [cytosol] + D-ribose [cytosol] → ADP [cytosol] + H+ [cytosol] + phosphate [cytosol] + D-ribose [extracellular space]
   Genes: SAG0021_RS114655 and unknown gene and SAG0021_RS114645 and SAG0021_RS114650
   MetaNetX MNXR69860

475. D-ribose transport via ABC system, EC 3.6.3.17
   ATP [cytosol] + H2O [cytosol] + D-ribose [extracellular space] → ADP [cytosol] + H+ [cytosol] + phosphate [cytosol] + D-ribose [cytosol]
   Genes: SAG0021_RS114650 and unknown gene and SAG0021_RS114645 and SAG0021_RS114655
   MetaNetX MNXR69860

476. transport of D-Glucuronate N-(2-Methyl-3-Chloro-5-Hydroxyphenyl)-Anthranilic Acid
   N-(2-Methyl-3-Chloro-5-Hydroxyphenyl)-Anthranilic Acid [extracellular space] → N-(2-Methyl-3-Chloro-5-Hydroxyphenyl)-Anthranilic Acid [cytosol]
   Genes: 1154781.3.1899_58.peg

477. beta-glucuronidase reaction product export N-(2-Methyl-3-Chloro-5-Hydroxyphenyl)-Anthranilic Acid
   N-(2-Methyl-3-Chloro-5-Hydroxyphenyl)-Anthranilic Acid [cytosol] → N-(2-Methyl-3-Chloro-5-Hydroxyphenyl)-Anthranilic Acid [extracellular space]